filtered-Reactions.tbl (DriesClose/Validation-PaRMMoSaHN): 4-ethylphenol degradation (anaerobic)
Organism: an organism or community that the file does not name
19 reactions and 2 genes.

1. Succinyl-CoA:acetyl-CoA C-acyltransferase, EC 2.3.1.9, 2.3.1.16
   CoA + 3-Oxoadipyl-CoA → Acetyl-CoA + Succinyl-CoA  (cytosol)
   Genes: EABAIN_08110 or EABAIN_09725
   KEGG R00829; MetaNetX MNXR94967

2. acetyl-CoA:propanoyl-CoA 2-C-acetyltransferase, EC 2.3.1.9, 2.3.1.16
   Acetyl-CoA + Propionyl-CoA ⇌ CoA + 2-Methylacetoacetyl-CoA  (cytosol)
   Genes: EABAIN_08110 or EABAIN_09725
   KEGG R00927; MetaNetX MNXR95195

3. butanoyl-CoA:acetyl-CoA C-butanoyltransferase, EC 2.3.1.9, 2.3.1.16
   Acetyl-CoA + Butyryl-CoA ⇌ CoA + 3-Oxohexanoyl-CoA  (cytosol)
   Genes: EABAIN_08110 or EABAIN_09725
   KEGG R01177; MetaNetX MNXR95196

4. Octanoyl-CoA:acetyl-CoA C-acyltransferase, EC 2.3.1.9, 2.3.1.16
   Acetyl-CoA + Octanoyl-CoA ⇌ CoA + 3-Oxodecanoyl-CoA  (cytosol)
   Genes: EABAIN_08110 or EABAIN_09725
   KEGG R03778; MetaNetX MNXR95198

5. myristoyl-CoA:acetylCoA C-myristoyltransferase, EC 2.3.1.9, 2.3.1.16
   Acetyl-CoA + Myristoyl-CoA ⇌ CoA + 3-Oxopalmitoyl-CoA  (cytosol)
   Genes: EABAIN_08110 or EABAIN_09725
   KEGG R03991; MetaNetX MNXR95203

6. Decanoyl-CoA:acetyl-CoA C-acyltransferase, EC 2.3.1.9, 2.3.1.16
   Acetyl-CoA + Decanoyl-CoA ⇌ CoA + 3-Oxododecanoyl-CoA  (cytosol)
   Genes: EABAIN_08110 or EABAIN_09725
   KEGG R04742; MetaNetX MNXR95200

7. Hexanoyl-CoA:acetyl-CoA C-acyltransferase, EC 2.3.1.9, 2.3.1.16
   Acetyl-CoA + Hexanoyl-CoA ⇌ CoA + 3-Oxooctanoyl-CoA  (cytosol)
   Genes: EABAIN_08110 or EABAIN_09725
   KEGG R04747; MetaNetX MNXR109092

8. rxn03796, EC 2.3.1.9, 2.3.1.16
   CoA + Benzoyl acetyl-CoA ⇌ H+ + Acetyl-CoA + Benzoyl-CoA  (cytosol)
   Genes: EABAIN_08110 or EABAIN_09725
   KEGG R05506; MetaNetX MNXR109642

9. Acyl-CoA:acetyl-CoA C-acyltransferase, EC 2.3.1.9, 2.3.1.16
   Acetyl-CoA + Acyl-CoA ⇌ CoA + 3-Oxoacyl-CoA  (cytosol)
   Genes: EABAIN_08110 or EABAIN_09725
   KEGG R00391; MetaNetX MNXR100928

10. Lauroyl-CoA:acetyl-CoA C-acyltransferase, EC 2.3.1.9, 2.3.1.16
   Acetyl-CoA + Lauroyl-CoA ⇌ CoA + 3-Oxotetradecanoyl-CoA  (cytosol)
   Genes: EABAIN_08110 or EABAIN_09725
   KEGG R03858; MetaNetX MNXR95201

11. rxn07681, EC 2.3.1.9, 2.3.1.16
   Acetyl-CoA + OPC6-CoA ⇌ CoA + 3-Oxo-OPC8-CoA  (cytosol)
   Genes: EABAIN_08110 or EABAIN_09725
   KEGG R07891; MetaNetX MNXR111474

12. rxn07685, EC 2.3.1.9, 2.3.1.16
   Acetyl-CoA + OPC4-CoA ⇌ CoA + 3-Oxo-OPC6-CoA  (cytosol)
   Genes: EABAIN_08110 or EABAIN_09725
   KEGG R07895; MetaNetX MNXR111478

13. rxn07689, EC 2.3.1.9, 2.3.1.16
   Acetyl-CoA + (+)-7-Isojasmonic acid CoA ⇌ CoA + 3-Oxo-OPC4-CoA  (cytosol)
   Genes: EABAIN_08110 or EABAIN_09725
   KEGG R07899; MetaNetX MNXR111482

14. rxn07727, EC 2.3.1.9, 2.3.1.16
   Acetyl-CoA + (4Z,7Z,10Z,13Z,16Z,19Z)-Docosahexaenoyl-CoA ⇌ CoA + (6Z,9Z,12Z,15Z,18Z,21Z)-3-Oxotetracosahexa-6,9,12,15,18,21-enoyl-CoA  (cytosol)
   Genes: EABAIN_08110 or EABAIN_09725
   KEGG R07937; MetaNetX MNXR111520

15. rxn07743, EC 2.3.1.9, 2.3.1.16
   Acetyl-CoA + (4Z,7Z,10Z,13Z,16Z)-Docosapentaenoyl-CoA ⇌ CoA + (6Z,9Z,12Z,15Z,18Z)-3-Oxotetracosapenta-6,9,12,15,18-enoyl-CoA  (cytosol)
   Genes: EABAIN_08110 or EABAIN_09725
   KEGG R07953; MetaNetX MNXR111536

16. 7-methyl-3-oxo-6-octenoyl-CoA:acetyl-CoA C-acyltransferase, EC 2.3.1.9, 2.3.1.16
   CoA + 7-Methyl-3-oxo-6-octenoyl-CoA ⇌ Acetyl-CoA + 5-Methylhex-4-enoyl-CoA  (cytosol)
   Genes: EABAIN_08110 or EABAIN_09725
   KEGG R08091; MetaNetX MNXR111670

17. 3-methylcrotonyl-CoA:acetyl-CoA C-acyltransferase, EC 2.3.1.9, 2.3.1.16
   CoA + 5-Methyl-3-oxo-4-hexenoyl-CoA ⇌ H+ + Acetyl-CoA + Dimethylacryloyl-CoA  (cytosol)
   Genes: EABAIN_08110 or EABAIN_09725
   KEGG R08095; MetaNetX MNXR111674

18. acetyl-CoA C-acyltransferase, putative / 3-ketoacyl-CoA thiolase, putative, EC 2.3.1.9, 2.3.1.16
   CoA + 3alpha,7alpha-Dihydroxy-5beta-24-oxocholestanoyl-CoA → Propionyl-CoA + Chenodeoxyglycocholoyl-CoA  (cytosol)
   Genes: EABAIN_08110 or EABAIN_09725

19. 3-ketoacyl-CoA thiolase, EC 2.3.1.9, 2.3.1.16
   CoA + 3-Oxostearoyl-CoA → H+ + Acetyl-CoA + Palmitoyl-CoA  (cytosol)
   Genes: EABAIN_08110 or EABAIN_09725